ecHuman-GEM-integrated (HanhanXioyoge/ECOMAP): Transport (part 37 of 37)
Organism: Homo sapiens
7881 reactions and 648 genes.
The model file names no subsystems; reactions are grouped by the subsystem or pathway that their identifiers have in BiGG, VMH, KEGG or MetaCyc, so a group may be only a fragment of its pathway.

reaction | equation | compartment | EC | gene rule | PMID
MAR12243_EXP_2: Glycoursodeoxycholic acid 3-sulfate ABC bile acid transporter | ATP [cytosol] + H2O [cytosol] + Glycoursodeoxycholic acid 3-sulfate [cytosol] -> ADP [cytosol] + H+ [cytosol] + Pi [cytosol] + Glycoursodeoxycholic acid 3-sulfate [extracellular] | several | - | ABCC3 | -
MAR12243_EXP_3: Glycoursodeoxycholic acid 3-sulfate ABC bile acid transporter | ATP [cytosol] + H2O [cytosol] + Glycoursodeoxycholic acid 3-sulfate [cytosol] -> ADP [cytosol] + H+ [cytosol] + Pi [cytosol] + Glycoursodeoxycholic acid 3-sulfate [extracellular] | several | - | ABCG2 | -
MAR12243_EXP_4: Glycoursodeoxycholic acid 3-sulfate ABC bile acid transporter | ATP [cytosol] + H2O [cytosol] + Glycoursodeoxycholic acid 3-sulfate [cytosol] -> ADP [cytosol] + H+ [cytosol] + Pi [cytosol] + Glycoursodeoxycholic acid 3-sulfate [extracellular] | several | - | ABCC4 | -
MAR12262_EXP_1: hyocholic acid ABC bile acid transporter | ATP [cytosol] + H2O [cytosol] + Hyocholic acid; gamma-Muricholate [cytosol] -> ADP [cytosol] + H+ [cytosol] + Pi [cytosol] + Hyocholic acid; gamma-Muricholate [extracellular] | several | - | ABCC2 | -
MAR12263: hyocholic acid transport via bicarbonate countertransport | HCO3- [cytosol] + Hyocholic acid; gamma-Muricholate [extracellular] -> HCO3- [extracellular] + Hyocholic acid; gamma-Muricholate [cytosol] | several | - | SLCO1B3 or SLCO1B1 or SLC51A or SLC51B | -
MAR12262_EXP_2: hyocholic acid ABC bile acid transporter | ATP [cytosol] + H2O [cytosol] + Hyocholic acid; gamma-Muricholate [cytosol] -> ADP [cytosol] + H+ [cytosol] + Pi [cytosol] + Hyocholic acid; gamma-Muricholate [extracellular] | several | - | ABCB11 | -
MAR12264: hyocholic acid transport via sodium cotransport | 2 Na+ [extracellular] + Hyocholic acid; gamma-Muricholate [extracellular] -> 2 Na+ [cytosol] + Hyocholic acid; gamma-Muricholate [cytosol] | several | - | SLC10A1 or SLC10A2 | -
MAR12262_EXP_3: hyocholic acid ABC bile acid transporter | ATP [cytosol] + H2O [cytosol] + Hyocholic acid; gamma-Muricholate [cytosol] -> ADP [cytosol] + H+ [cytosol] + Pi [cytosol] + Hyocholic acid; gamma-Muricholate [extracellular] | several | - | ABCC3 | -
MAR12265: Bile salt transport (hyocholic acid) | Hyocholic acid; gamma-Muricholate [cytosol] <-> Hyocholic acid; gamma-Muricholate [endoplasmic reticulum] | several | - | - | -
MAR12266_EXP_1: Isochenodeoxycholic acid ABC bile acid transporter | ATP [cytosol] + H2O [cytosol] + Isochenodeoxycholic acid; 3beta,7alpha-Dihydroxy-5beta-cholanic acid [cytosol] -> ADP [cytosol] + H+ [cytosol] + Pi [cytosol] + Isochenodeoxycholic acid; 3beta,7alpha-Dihydroxy-5beta-cholanic acid [extracellular] | several | - | ABCC2 | -
MAR12267: Isochenodeoxycholic acid transport via bicarbonate countertransport | HCO3- [cytosol] + Isochenodeoxycholic acid; 3beta,7alpha-Dihydroxy-5beta-cholanic acid [extracellular] -> HCO3- [extracellular] + Isochenodeoxycholic acid; 3beta,7alpha-Dihydroxy-5beta-cholanic acid [cytosol] | several | - | SLCO1B3 or SLCO1B1 or SLC51A or SLC51B | -
MAR12266_EXP_2: Isochenodeoxycholic acid ABC bile acid transporter | ATP [cytosol] + H2O [cytosol] + Isochenodeoxycholic acid; 3beta,7alpha-Dihydroxy-5beta-cholanic acid [cytosol] -> ADP [cytosol] + H+ [cytosol] + Pi [cytosol] + Isochenodeoxycholic acid; 3beta,7alpha-Dihydroxy-5beta-cholanic acid [extracellular] | several | - | ABCB11 | -
MAR12268: Isochenodeoxycholic acid transport via sodium cotransport | 2 Na+ [extracellular] + Isochenodeoxycholic acid; 3beta,7alpha-Dihydroxy-5beta-cholanic acid [extracellular] -> 2 Na+ [cytosol] + Isochenodeoxycholic acid; 3beta,7alpha-Dihydroxy-5beta-cholanic acid [cytosol] | several | - | SLC10A1 or SLC10A2 | -
MAR12266_EXP_3: Isochenodeoxycholic acid ABC bile acid transporter | ATP [cytosol] + H2O [cytosol] + Isochenodeoxycholic acid; 3beta,7alpha-Dihydroxy-5beta-cholanic acid [cytosol] -> ADP [cytosol] + H+ [cytosol] + Pi [cytosol] + Isochenodeoxycholic acid; 3beta,7alpha-Dihydroxy-5beta-cholanic acid [extracellular] | several | - | ABCC3 | -
MAR12266_EXP_4: Isochenodeoxycholic acid ABC bile acid transporter | ATP [cytosol] + H2O [cytosol] + Isochenodeoxycholic acid; 3beta,7alpha-Dihydroxy-5beta-cholanic acid [cytosol] -> ADP [cytosol] + H+ [cytosol] + Pi [cytosol] + Isochenodeoxycholic acid; 3beta,7alpha-Dihydroxy-5beta-cholanic acid [extracellular] | several | - | ABCC4 | -
MAR12269_EXP_1: Isocholic acid ABC bile acid transporter | ATP [cytosol] + H2O [cytosol] + Isochenodeoxycholic acid; 3beta,7alpha,12alpha-Trihydroxy-5beta-cholanic acid [cytosol] -> ADP [cytosol] + H+ [cytosol] + Pi [cytosol] + Isochenodeoxycholic acid; 3beta,7alpha,12alpha-Trihydroxy-5beta-cholanic acid [extracellular] | several | - | ABCC2 | -
MAR12270: Isocholic acid transport via bicarbonate countertransport | HCO3- [cytosol] + Isochenodeoxycholic acid; 3beta,7alpha,12alpha-Trihydroxy-5beta-cholanic acid [extracellular] -> HCO3- [extracellular] + Isochenodeoxycholic acid; 3beta,7alpha,12alpha-Trihydroxy-5beta-cholanic acid [cytosol] | several | - | SLCO1B3 or SLCO1B1 or SLC51A or SLC51B | -
MAR12269_EXP_2: Isocholic acid ABC bile acid transporter | ATP [cytosol] + H2O [cytosol] + Isochenodeoxycholic acid; 3beta,7alpha,12alpha-Trihydroxy-5beta-cholanic acid [cytosol] -> ADP [cytosol] + H+ [cytosol] + Pi [cytosol] + Isochenodeoxycholic acid; 3beta,7alpha,12alpha-Trihydroxy-5beta-cholanic acid [extracellular] | several | - | ABCB11 | -
MAR12271: Isocholic acid transport via sodium cotransport | 2 Na+ [extracellular] + Isochenodeoxycholic acid; 3beta,7alpha,12alpha-Trihydroxy-5beta-cholanic acid [extracellular] -> 2 Na+ [cytosol] + Isochenodeoxycholic acid; 3beta,7alpha,12alpha-Trihydroxy-5beta-cholanic acid [cytosol] | several | - | SLC10A1 or SLC10A2 | -
MAR12269_EXP_3: Isocholic acid ABC bile acid transporter | ATP [cytosol] + H2O [cytosol] + Isochenodeoxycholic acid; 3beta,7alpha,12alpha-Trihydroxy-5beta-cholanic acid [cytosol] -> ADP [cytosol] + H+ [cytosol] + Pi [cytosol] + Isochenodeoxycholic acid; 3beta,7alpha,12alpha-Trihydroxy-5beta-cholanic acid [extracellular] | several | - | ABCC3 | -
MAR12269_EXP_4: Isocholic acid ABC bile acid transporter | ATP [cytosol] + H2O [cytosol] + Isochenodeoxycholic acid; 3beta,7alpha,12alpha-Trihydroxy-5beta-cholanic acid [cytosol] -> ADP [cytosol] + H+ [cytosol] + Pi [cytosol] + Isochenodeoxycholic acid; 3beta,7alpha,12alpha-Trihydroxy-5beta-cholanic acid [extracellular] | several | - | ABCC4 | -
MAR12280_EXP_1: Lithocholic acid 3-sulfate ABC bile acid transporter | ATP [cytosol] + H2O [cytosol] + Lithocholic acid 3-sulfate [cytosol] -> ADP [cytosol] + H+ [cytosol] + Pi [cytosol] + Lithocholic acid 3-sulfate [extracellular] | several | - | ABCC2 | -
MAR12281: Lithocholic acid 3-sulfate transport via bicarbonate countertransport | HCO3- [cytosol] + Lithocholic acid 3-sulfate [extracellular] -> HCO3- [extracellular] + Lithocholic acid 3-sulfate [cytosol] | several | - | SLCO1B3 or SLCO1B1 | -
MAR12280_EXP_2: Lithocholic acid 3-sulfate ABC bile acid transporter | ATP [cytosol] + H2O [cytosol] + Lithocholic acid 3-sulfate [cytosol] -> ADP [cytosol] + H+ [cytosol] + Pi [cytosol] + Lithocholic acid 3-sulfate [extracellular] | several | - | ABCC3 | -
MAR12280_EXP_3: Lithocholic acid 3-sulfate ABC bile acid transporter | ATP [cytosol] + H2O [cytosol] + Lithocholic acid 3-sulfate [cytosol] -> ADP [cytosol] + H+ [cytosol] + Pi [cytosol] + Lithocholic acid 3-sulfate [extracellular] | several | - | ABCG2 | -
MAR12280_EXP_4: Lithocholic acid 3-sulfate ABC bile acid transporter | ATP [cytosol] + H2O [cytosol] + Lithocholic acid 3-sulfate [cytosol] -> ADP [cytosol] + H+ [cytosol] + Pi [cytosol] + Lithocholic acid 3-sulfate [extracellular] | several | - | ABCC4 | -
MAR12284_EXP_1: Taurocholic acid 3-sulfate ABC bile acid transporter | ATP [cytosol] + H2O [cytosol] + Taurocholic acid 3-sulfate [cytosol] -> ADP [cytosol] + H+ [cytosol] + Pi [cytosol] + Taurocholic acid 3-sulfate [extracellular] | several | - | ABCC2 | -
MAR12285: Taurocholic acid 3-sulfate transport via bicarbonate countertransport | HCO3- [cytosol] + Taurocholic acid 3-sulfate [extracellular] -> HCO3- [extracellular] + Taurocholic acid 3-sulfate [cytosol] | several | - | SLCO1B3 or SLCO1B1 | -
MAR12284_EXP_2: Taurocholic acid 3-sulfate ABC bile acid transporter | ATP [cytosol] + H2O [cytosol] + Taurocholic acid 3-sulfate [cytosol] -> ADP [cytosol] + H+ [cytosol] + Pi [cytosol] + Taurocholic acid 3-sulfate [extracellular] | several | - | ABCC3 | -
MAR12284_EXP_3: Taurocholic acid 3-sulfate ABC bile acid transporter | ATP [cytosol] + H2O [cytosol] + Taurocholic acid 3-sulfate [cytosol] -> ADP [cytosol] + H+ [cytosol] + Pi [cytosol] + Taurocholic acid 3-sulfate [extracellular] | several | - | ABCG2 | -
MAR12284_EXP_4: Taurocholic acid 3-sulfate ABC bile acid transporter | ATP [cytosol] + H2O [cytosol] + Taurocholic acid 3-sulfate [cytosol] -> ADP [cytosol] + H+ [cytosol] + Pi [cytosol] + Taurocholic acid 3-sulfate [extracellular] | several | - | ABCC4 | -
MAR12287_EXP_1: Taurochenodeoxycholic acid 3-sulfate ABC bile acid transporter | ATP [cytosol] + H2O [cytosol] + Taurochenodeoxycholic acid 3-sulfate [cytosol] -> ADP [cytosol] + H+ [cytosol] + Pi [cytosol] + Taurochenodeoxycholic acid 3-sulfate [extracellular] | several | - | ABCC2 | -
MAR12288: Taurochenodeoxycholic acid 3-sulfate transport via bicarbonate countertransport | HCO3- [cytosol] + Taurochenodeoxycholic acid 3-sulfate [extracellular] -> HCO3- [extracellular] + Taurochenodeoxycholic acid 3-sulfate [cytosol] | several | - | SLCO1B3 or SLCO1B1 | -
MAR12287_EXP_2: Taurochenodeoxycholic acid 3-sulfate ABC bile acid transporter | ATP [cytosol] + H2O [cytosol] + Taurochenodeoxycholic acid 3-sulfate [cytosol] -> ADP [cytosol] + H+ [cytosol] + Pi [cytosol] + Taurochenodeoxycholic acid 3-sulfate [extracellular] | several | - | ABCC3 | -
MAR12287_EXP_3: Taurochenodeoxycholic acid 3-sulfate ABC bile acid transporter | ATP [cytosol] + H2O [cytosol] + Taurochenodeoxycholic acid 3-sulfate [cytosol] -> ADP [cytosol] + H+ [cytosol] + Pi [cytosol] + Taurochenodeoxycholic acid 3-sulfate [extracellular] | several | - | ABCG2 | -
MAR12287_EXP_4: Taurochenodeoxycholic acid 3-sulfate ABC bile acid transporter | ATP [cytosol] + H2O [cytosol] + Taurochenodeoxycholic acid 3-sulfate [cytosol] -> ADP [cytosol] + H+ [cytosol] + Pi [cytosol] + Taurochenodeoxycholic acid 3-sulfate [extracellular] | several | - | ABCC4 | -
MAR12291_EXP_1: Taurodeoxycholic acid 3-sulfate ABC bile acid transporter | ATP [cytosol] + H2O [cytosol] + Taurodeoxycholic acid 3-sulfate [cytosol] -> ADP [cytosol] + H+ [cytosol] + Pi [cytosol] + Taurodeoxycholic acid 3-sulfate [extracellular] | several | - | ABCC2 | -
MAR12292: Taurodeoxycholic acid 3-sulfate transport via bicarbonate countertransport | HCO3- [cytosol] + Taurodeoxycholic acid 3-sulfate [extracellular] -> HCO3- [extracellular] + Taurodeoxycholic acid 3-sulfate [cytosol] | several | - | SLCO1B3 or SLCO1B1 | -
MAR12291_EXP_2: Taurodeoxycholic acid 3-sulfate ABC bile acid transporter | ATP [cytosol] + H2O [cytosol] + Taurodeoxycholic acid 3-sulfate [cytosol] -> ADP [cytosol] + H+ [cytosol] + Pi [cytosol] + Taurodeoxycholic acid 3-sulfate [extracellular] | several | - | ABCC3 | -
MAR12291_EXP_3: Taurodeoxycholic acid 3-sulfate ABC bile acid transporter | ATP [cytosol] + H2O [cytosol] + Taurodeoxycholic acid 3-sulfate [cytosol] -> ADP [cytosol] + H+ [cytosol] + Pi [cytosol] + Taurodeoxycholic acid 3-sulfate [extracellular] | several | - | ABCG2 | -
MAR12291_EXP_4: Taurodeoxycholic acid 3-sulfate ABC bile acid transporter | ATP [cytosol] + H2O [cytosol] + Taurodeoxycholic acid 3-sulfate [cytosol] -> ADP [cytosol] + H+ [cytosol] + Pi [cytosol] + Taurodeoxycholic acid 3-sulfate [extracellular] | several | - | ABCC4 | -
MAR12294_EXP_1: taurohyocholic acid ABC bile acid transporter | ATP [cytosol] + H2O [cytosol] + Taurohyocholic acid; N-(3alpha,6alpha,7alpha-Trihydroxy-5beta-cholan-24-oyl)taurine [cytosol] -> ADP [cytosol] + H+ [cytosol] + Pi [cytosol] + Taurohyocholic acid; N-(3alpha,6alpha,7alpha-Trihydroxy-5beta-cholan-24-oyl)taurine [extracellular] | several | - | ABCC2 | -
MAR12295: taurohyocholic acid transport via bicarbonate countertransport | HCO3- [cytosol] + Taurohyocholic acid; N-(3alpha,6alpha,7alpha-Trihydroxy-5beta-cholan-24-oyl)taurine [extracellular] -> HCO3- [extracellular] + Taurohyocholic acid; N-(3alpha,6alpha,7alpha-Trihydroxy-5beta-cholan-24-oyl)taurine [cytosol] | several | - | SLCO1B3 or SLCO1B1 or SLC51A or SLC51B | -
MAR12294_EXP_2: taurohyocholic acid ABC bile acid transporter | ATP [cytosol] + H2O [cytosol] + Taurohyocholic acid; N-(3alpha,6alpha,7alpha-Trihydroxy-5beta-cholan-24-oyl)taurine [cytosol] -> ADP [cytosol] + H+ [cytosol] + Pi [cytosol] + Taurohyocholic acid; N-(3alpha,6alpha,7alpha-Trihydroxy-5beta-cholan-24-oyl)taurine [extracellular] | several | - | ABCB11 | -
MAR12296: taurohyocholic acid transport via sodium cotransport | 2 Na+ [extracellular] + Taurohyocholic acid; N-(3alpha,6alpha,7alpha-Trihydroxy-5beta-cholan-24-oyl)taurine [extracellular] -> 2 Na+ [cytosol] + Taurohyocholic acid; N-(3alpha,6alpha,7alpha-Trihydroxy-5beta-cholan-24-oyl)taurine [cytosol] | several | - | SLC10A1 or SLC10A2 | -
MAR12294_EXP_3: taurohyocholic acid ABC bile acid transporter | ATP [cytosol] + H2O [cytosol] + Taurohyocholic acid; N-(3alpha,6alpha,7alpha-Trihydroxy-5beta-cholan-24-oyl)taurine [cytosol] -> ADP [cytosol] + H+ [cytosol] + Pi [cytosol] + Taurohyocholic acid; N-(3alpha,6alpha,7alpha-Trihydroxy-5beta-cholan-24-oyl)taurine [extracellular] | several | - | ABCC3 | -
MAR12297_EXP_1: Tauroursodeoxycholic acid 3-sulfate ABC bile acid transporter | ATP [cytosol] + H2O [cytosol] + Tauroursodeoxycholic acid 3-sulfate [cytosol] -> ADP [cytosol] + H+ [cytosol] + Pi [cytosol] + Tauroursodeoxycholic acid 3-sulfate [extracellular] | several | - | ABCC2 | -
MAR12298: Tauroursodeoxycholic acid 3-sulfate transport via bicarbonate countertransport | HCO3- [cytosol] + Tauroursodeoxycholic acid 3-sulfate [extracellular] -> HCO3- [extracellular] + Tauroursodeoxycholic acid 3-sulfate [cytosol] | several | - | SLCO1B3 or SLCO1B1 | -
MAR12297_EXP_2: Tauroursodeoxycholic acid 3-sulfate ABC bile acid transporter | ATP [cytosol] + H2O [cytosol] + Tauroursodeoxycholic acid 3-sulfate [cytosol] -> ADP [cytosol] + H+ [cytosol] + Pi [cytosol] + Tauroursodeoxycholic acid 3-sulfate [extracellular] | several | - | ABCC3 | -
MAR12297_EXP_3: Tauroursodeoxycholic acid 3-sulfate ABC bile acid transporter | ATP [cytosol] + H2O [cytosol] + Tauroursodeoxycholic acid 3-sulfate [cytosol] -> ADP [cytosol] + H+ [cytosol] + Pi [cytosol] + Tauroursodeoxycholic acid 3-sulfate [extracellular] | several | - | ABCG2 | -
MAR12297_EXP_4: Tauroursodeoxycholic acid 3-sulfate ABC bile acid transporter | ATP [cytosol] + H2O [cytosol] + Tauroursodeoxycholic acid 3-sulfate [cytosol] -> ADP [cytosol] + H+ [cytosol] + Pi [cytosol] + Tauroursodeoxycholic acid 3-sulfate [extracellular] | several | - | ABCC4 | -
MAR12300_EXP_1: Ursocholic acid ABC bile acid transporter | ATP [cytosol] + H2O [cytosol] + Ursocholic acid; 3alpha,7beta,12alpha-Trihydroxy-5beta-cholan-24-oic acid; 3alpha,7beta,12alpha-Trihydroxy-5beta-cholanic acid; 7beta-Hydroxyisocholic acid; 7-Epicholic acid [cytosol] -> ADP [cytosol] + H+ [cytosol] + Pi [cytosol] + Ursocholic acid; 3alpha,7beta,12alpha-Trihydroxy-5beta-cholan-24-oic acid; 3alpha,7beta,12alpha-Trihydroxy-5beta-cholanic acid; 7beta-Hydroxyisocholic acid; 7-Epicholic acid [extracellular] | several | - | ABCC2 | -
MAR12301: Ursocholic acid transport via bicarbonate countertransport | HCO3- [cytosol] + Ursocholic acid; 3alpha,7beta,12alpha-Trihydroxy-5beta-cholan-24-oic acid; 3alpha,7beta,12alpha-Trihydroxy-5beta-cholanic acid; 7beta-Hydroxyisocholic acid; 7-Epicholic acid [extracellular] -> HCO3- [extracellular] + Ursocholic acid; 3alpha,7beta,12alpha-Trihydroxy-5beta-cholan-24-oic acid; 3alpha,7beta,12alpha-Trihydroxy-5beta-cholanic acid; 7beta-Hydroxyisocholic acid; 7-Epicholic acid [cytosol] | several | - | SLCO1B3 or SLCO1B1 or SLC51A or SLC51B | -
MAR12300_EXP_2: Ursocholic acid ABC bile acid transporter | ATP [cytosol] + H2O [cytosol] + Ursocholic acid; 3alpha,7beta,12alpha-Trihydroxy-5beta-cholan-24-oic acid; 3alpha,7beta,12alpha-Trihydroxy-5beta-cholanic acid; 7beta-Hydroxyisocholic acid; 7-Epicholic acid [cytosol] -> ADP [cytosol] + H+ [cytosol] + Pi [cytosol] + Ursocholic acid; 3alpha,7beta,12alpha-Trihydroxy-5beta-cholan-24-oic acid; 3alpha,7beta,12alpha-Trihydroxy-5beta-cholanic acid; 7beta-Hydroxyisocholic acid; 7-Epicholic acid [extracellular] | several | - | ABCB11 | -
MAR12302: Ursocholic acid transport via sodium cotransport | 2 Na+ [extracellular] + Ursocholic acid; 3alpha,7beta,12alpha-Trihydroxy-5beta-cholan-24-oic acid; 3alpha,7beta,12alpha-Trihydroxy-5beta-cholanic acid; 7beta-Hydroxyisocholic acid; 7-Epicholic acid [extracellular] -> 2 Na+ [cytosol] + Ursocholic acid; 3alpha,7beta,12alpha-Trihydroxy-5beta-cholan-24-oic acid; 3alpha,7beta,12alpha-Trihydroxy-5beta-cholanic acid; 7beta-Hydroxyisocholic acid; 7-Epicholic acid [cytosol] | several | - | SLC10A1 or SLC10A2 | -
MAR12300_EXP_3: Ursocholic acid ABC bile acid transporter | ATP [cytosol] + H2O [cytosol] + Ursocholic acid; 3alpha,7beta,12alpha-Trihydroxy-5beta-cholan-24-oic acid; 3alpha,7beta,12alpha-Trihydroxy-5beta-cholanic acid; 7beta-Hydroxyisocholic acid; 7-Epicholic acid [cytosol] -> ADP [cytosol] + H+ [cytosol] + Pi [cytosol] + Ursocholic acid; 3alpha,7beta,12alpha-Trihydroxy-5beta-cholan-24-oic acid; 3alpha,7beta,12alpha-Trihydroxy-5beta-cholanic acid; 7beta-Hydroxyisocholic acid; 7-Epicholic acid [extracellular] | several | - | ABCC3 | -
MAR12300_EXP_4: Ursocholic acid ABC bile acid transporter | ATP [cytosol] + H2O [cytosol] + Ursocholic acid; 3alpha,7beta,12alpha-Trihydroxy-5beta-cholan-24-oic acid; 3alpha,7beta,12alpha-Trihydroxy-5beta-cholanic acid; 7beta-Hydroxyisocholic acid; 7-Epicholic acid [cytosol] -> ADP [cytosol] + H+ [cytosol] + Pi [cytosol] + Ursocholic acid; 3alpha,7beta,12alpha-Trihydroxy-5beta-cholan-24-oic acid; 3alpha,7beta,12alpha-Trihydroxy-5beta-cholanic acid; 7beta-Hydroxyisocholic acid; 7-Epicholic acid [extracellular] | several | - | ABCC4 | -
MAR12303_EXP_1: Ursodeoxycholic acid 3-sulfate ABC bile acid transporter | ATP [cytosol] + H2O [cytosol] + Ursodeoxycholic acid 3-sulfate [cytosol] -> ADP [cytosol] + H+ [cytosol] + Pi [cytosol] + Ursodeoxycholic acid 3-sulfate [extracellular] | several | - | ABCC2 | -
MAR12304: Ursodeoxycholic acid 3-sulfate transport via bicarbonate countertransport | HCO3- [cytosol] + Ursodeoxycholic acid 3-sulfate [extracellular] -> HCO3- [extracellular] + Ursodeoxycholic acid 3-sulfate [cytosol] | several | - | SLCO1B3 or SLCO1B1 | -
MAR12303_EXP_2: Ursodeoxycholic acid 3-sulfate ABC bile acid transporter | ATP [cytosol] + H2O [cytosol] + Ursodeoxycholic acid 3-sulfate [cytosol] -> ADP [cytosol] + H+ [cytosol] + Pi [cytosol] + Ursodeoxycholic acid 3-sulfate [extracellular] | several | - | ABCC3 | -
MAR12303_EXP_3: Ursodeoxycholic acid 3-sulfate ABC bile acid transporter | ATP [cytosol] + H2O [cytosol] + Ursodeoxycholic acid 3-sulfate [cytosol] -> ADP [cytosol] + H+ [cytosol] + Pi [cytosol] + Ursodeoxycholic acid 3-sulfate [extracellular] | several | - | ABCG2 | -
MAR12303_EXP_4: Ursodeoxycholic acid 3-sulfate ABC bile acid transporter | ATP [cytosol] + H2O [cytosol] + Ursodeoxycholic acid 3-sulfate [cytosol] -> ADP [cytosol] + H+ [cytosol] + Pi [cytosol] + Ursodeoxycholic acid 3-sulfate [extracellular] | several | - | ABCC4 | -
MAR12350: efflux of 2-hydroxy-atorvastatin-lactone into bile | ATP [cytosol] + H2O [cytosol] + 2-hydroxy-atorvastatin-lactone / ortho-hydroxy-atorvastatin lactone [cytosol] -> ADP [cytosol] + H+ [cytosol] + Pi [cytosol] + 2-hydroxy-atorvastatin-lactone / ortho-hydroxy-atorvastatin lactone [extracellular] | several | - | ABCC2 or ABCB1 | -
MAR12351: efflux of 2-hydroxy-atorvastatin-lactone into portal blood | 2-hydroxy-atorvastatin-lactone / ortho-hydroxy-atorvastatin lactone [cytosol] <-> 2-hydroxy-atorvastatin-lactone / ortho-hydroxy-atorvastatin lactone [extracellular] | several | - | - | -
MAR12352: uptake of 2-hydroxy-atorvastatin-lactone into hepatocytes | HCO3- [cytosol] + 2-hydroxy-atorvastatin-lactone / ortho-hydroxy-atorvastatin lactone [extracellular] -> HCO3- [extracellular] + 2-hydroxy-atorvastatin-lactone / ortho-hydroxy-atorvastatin lactone [cytosol] | several | - | SLCO1B1 or SLCO2B1 | -
MAR12428: efflux of 6-epipravastatin into bile | ATP [cytosol] + H2O [cytosol] + 6-epipravastatin [cytosol] -> ADP [cytosol] + H+ [cytosol] + Pi [cytosol] + 6-epipravastatin [extracellular] | several | - | ABCC2 or ABCB11 or ABCG2 | -
MAR12429: 6-epi-pravastatin exit into portal blood | 6-epipravastatin [cytosol] <-> 6-epipravastatin [extracellular] | several | - | - | -
MAR12431: uptake of 6-epi-pravastatin by hepatocytes | HCO3- [cytosol] + 6-epipravastatin [extracellular] -> HCO3- [extracellular] + 6-epipravastatin [cytosol] | several | - | SLCO1B1 or SLCO2B1 | -
MAR12461: efflux of acetaminophen by P-gp from the enterocytes into lumen | ATP [cytosol] + H2O [cytosol] + acetaminophen/paracetamol [cytosol] -> ADP [cytosol] + H+ [cytosol] + Pi [cytosol] + acetaminophen/paracetamol [extracellular] | several | 3.6.3.44 | ABCB1 | -
MAR12469: uptake of acetaminophen by enterocytes | acetaminophen/paracetamol [extracellular] <-> acetaminophen/paracetamol [cytosol] | several | - | - | -
MAR12926: ACMPitr | acetaminophen/paracetamol [cytosol] <-> acetaminophen/paracetamol [endoplasmic reticulum] | several | - | - | -
MAR12470: uptake of acetaminophen by the hepatocytes | ATP [cytosol] + H2O [cytosol] + acetaminophen/paracetamol [extracellular] -> ADP [cytosol] + H+ [cytosol] + Pi [cytosol] + acetaminophen/paracetamol [cytosol] | several | - | ABCC3 | -
MAR12463: uptake of acetaminophen-glutathione-conjugate into the enterocytes | acetaminophen-glutathione-conjugate [extracellular] <-> acetaminophen-glutathione-conjugate [cytosol] | several | - | - | -
MAR12464: efflux of acetaminophen-glutathione-conjugate from enterocytes into portal blood | ATP [cytosol] + H2O [cytosol] + acetaminophen-glutathione-conjugate [cytosol] -> ADP [cytosol] + H+ [cytosol] + Pi [cytosol] + acetaminophen-glutathione-conjugate [extracellular] | several | - | ABCC3 | -
MAR12465: uptake of acetaminophen-glutathione-conjugate by the hepatocytes | ATP [cytosol] + H2O [cytosol] + acetaminophen-glutathione-conjugate [extracellular] -> ADP [cytosol] + H+ [cytosol] + Pi [cytosol] + acetaminophen-glutathione-conjugate [cytosol] | several | - | ABCC3 | -
MAR13000: ACMPGLUTitr | acetaminophen-glutathione-conjugate [cytosol] <-> acetaminophen-glutathione-conjugate [endoplasmic reticulum] | several | - | - | -
MAR12509: uptake of atorvastatin by enterocytes by MCT1 | H+ [extracellular] + atorvastatin-acid [extracellular] -> H+ [cytosol] + atorvastatin-acid [cytosol] | several | - | SLC16A1 | -
MAR12509_REV: uptake of atorvastatin by enterocytes by MCT1 (reversible) | H+ [cytosol] + atorvastatin-acid [cytosol] -> H+ [extracellular] + atorvastatin-acid [extracellular] | several | - | SLC16A1 | -
MAR12510: uptake of atorvastatin by enterocytes | HCO3- [cytosol] + atorvastatin-acid [extracellular] -> HCO3- [extracellular] + atorvastatin-acid [cytosol] | several | - | SLCO2B1 | -
MAR12513: passive diffusion of atorvastatin into enterocytes | atorvastatin-acid [extracellular] <-> atorvastatin-acid [cytosol] | several | - | - | -
MAR12514: efflux of atorvastatin acid by P-gp from the enterocytes into lumen | ATP [cytosol] + H2O [cytosol] + atorvastatin-acid [cytosol] -> ADP [cytosol] + H+ [cytosol] + Pi [cytosol] + atorvastatin-acid [extracellular] | several | 3.6.3.44 | ABCB1 | -
MAR13009: ATVACIDitr | atorvastatin-acid [cytosol] <-> atorvastatin-acid [endoplasmic reticulum] | several | - | - | -
MAR12518: uptake of atorvastatin-lactone into hepatocytes | HCO3- [cytosol] + atorvastatin-lactone [extracellular] -> HCO3- [extracellular] + atorvastatin-lactone [cytosol] | several | - | SLCO1B1 or SLCO2B1 | -
MAR12522: passive diffusion of atorvastatin lactone into hepatocytes | atorvastatin-lactone [extracellular] <-> atorvastatin-lactone [cytosol] | several | - | - | -
MAR12523: efflux of atorvastatin lactone by P-gp from the enterocytes into lumen | ATP [cytosol] + H2O [cytosol] + atorvastatin-lactone [cytosol] -> ADP [cytosol] + H+ [cytosol] + Pi [cytosol] + atorvastatin-lactone [extracellular] | several | 3.6.3.44 | ABCB1 | -
MAR13010: ATVLACitr | atorvastatin-lactone [cytosol] <-> atorvastatin-lactone [endoplasmic reticulum] | several | - | - | -
MAR12536: cerivastatin uptake by hepatocytes by active transport | ATP [cytosol] + H2O [cytosol] + cerivastatin [extracellular] -> ADP [cytosol] + H+ [cytosol] + Pi [cytosol] + cerivastatin [cytosol] | several | - | - | -
MAR12537_EXP_1: efflux of cerivastatin by P-gp or BCRP from the enterocytes into lumen | ATP [cytosol] + H2O [cytosol] + cerivastatin [cytosol] -> ADP [cytosol] + H+ [cytosol] + Pi [cytosol] + cerivastatin [extracellular] | several | 3.6.3.44 | ABCB1 | -
MAR12550: cerivastatin uptake by enterocytes | cerivastatin [extracellular] <-> cerivastatin [cytosol] | several | - | - | -
MAR12537_EXP_2: efflux of cerivastatin by P-gp or BCRP from the enterocytes into lumen | ATP [cytosol] + H2O [cytosol] + cerivastatin [cytosol] -> ADP [cytosol] + H+ [cytosol] + Pi [cytosol] + cerivastatin [extracellular] | several | 3.6.3.44 | ABCG2 | -
MAR12551: cerivastatin uptake by hepatocytes | HCO3- [cytosol] + cerivastatin [extracellular] -> HCO3- [extracellular] + cerivastatin [cytosol] | several | - | SLCO1B1 | -
MAR12939: CRVSitr | cerivastatin [cytosol] <-> cerivastatin [endoplasmic reticulum] | several | - | - | -
MAR12555: uptake of cyclosporine by the enterocytes | cyclosporine [extracellular] <-> cyclosporine [cytosol] | several | - | - | -
MAR12556: efflux of cyclosporine by P-gp from the enterocytes into lumen | ATP [cytosol] + H2O [cytosol] + cyclosporine [cytosol] -> ADP [cytosol] + H+ [cytosol] + Pi [cytosol] + cyclosporine [extracellular] | several | 3.6.3.44 | ABCB1 | -
MAR12943: CSAitr | cyclosporine [cytosol] <-> cyclosporine [endoplasmic reticulum] | several | - | - | -
MAR12725: efflux of fluvastatin into bile for excretion into faeces | ATP [cytosol] + H2O [cytosol] + fluvastatin [cytosol] -> ADP [cytosol] + H+ [cytosol] + Pi [cytosol] + fluvastatin [extracellular] | several | - | - | -
MAR12726: efflux of fluvastatin from enterocytes into portal blood | fluvastatin [cytosol] <-> fluvastatin [extracellular] | several | - | - | -
MAR12727: uptake of fluvastatin by enterocytes | HCO3- [cytosol] + fluvastatin [extracellular] -> HCO3- [extracellular] + fluvastatin [cytosol] | several | - | SLCO2B1 | -
MAR12948: FVSitx | fluvastatin [cytosol] <-> fluvastatin [peroxisome] | several | - | - | -
MAR13023: FVSitr | fluvastatin [cytosol] <-> fluvastatin [endoplasmic reticulum] | several | - | - | -
MAR12730: excretion of gliclazide into bile | ATP [cytosol] + H2O [cytosol] + Gliclazide [cytosol] -> ADP [cytosol] + H+ [cytosol] + Pi [cytosol] + Gliclazide [extracellular] | several | - | - | -
MAR12731: uptake of gliclazide into enterocytes | Gliclazide [extracellular] <-> Gliclazide [cytosol] | several | - | - | -
MAR12953: GLZitr | Gliclazide [cytosol] <-> Gliclazide [endoplasmic reticulum] | several | - | - | -
MAR12760: efflux of losartan by P-gp from the enterocytes into lumen | ATP [cytosol] + H2O [cytosol] + Losartan [cytosol] -> ADP [cytosol] + H+ [cytosol] + Pi [cytosol] + Losartan [extracellular] | several | 3.6.3.44 | ABCB1 | -
MAR12773: uptake of losartan via diffusion into enterocytes | Losartan [extracellular] <-> Losartan [cytosol] | several | - | - | -
MAR12772_REV: uptake of losartan via antiport into enterocytes (reversible) | chloride [extracellular] + Losartan [cytosol] -> chloride [cytosol] + Losartan [extracellular] | several | - | - | -
MAR12959: LSTNitr | Losartan [cytosol] <-> Losartan [endoplasmic reticulum] | several | - | - | -
MAR12782: efflux of lovastatin lactone by P-gp from the enterocytes into lumen | ATP [cytosol] + H2O [cytosol] + lovastatin lactone form [cytosol] -> ADP [cytosol] + H+ [cytosol] + Pi [cytosol] + lovastatin lactone form [extracellular] | several | 3.6.3.44 | ABCB1 | -
MAR12783: uptake of lovastatin by enterocytes | lovastatin lactone form [extracellular] <-> lovastatin lactone form [cytosol] | several | - | - | -
MAR12965: LVSTitr | lovastatin lactone form [cytosol] <-> lovastatin lactone form [endoplasmic reticulum] | several | - | - | -
MAR12785: uptake of midazolam by enterocytes | Midazolam [extracellular] <-> Midazolam [cytosol] | several | - | - | -
MAR12786: efflux of midazolam by P-gp from the enterocytes into lumen | ATP [cytosol] + H2O [cytosol] + Midazolam [cytosol] -> ADP [cytosol] + H+ [cytosol] + Pi [cytosol] + Midazolam [extracellular] | several | 3.6.3.44 | ABCB1 | -
MAR12968: MDZitr | Midazolam [cytosol] <-> Midazolam [endoplasmic reticulum] | several | - | - | -
MAR12787: efflux of acetaminophen-mercapturate-conjugate from enterocytes into portal blood | ATP [cytosol] + H2O [cytosol] + acetaminophen-mercapturate-conjugate/N-acetyl-cysteine-acetaminophen [cytosol] -> ADP [cytosol] + H+ [cytosol] + Pi [cytosol] + acetaminophen-mercapturate-conjugate/N-acetyl-cysteine-acetaminophen [extracellular] | several | - | ABCC3 | -
MAR12788: uptake of acetaminophen-mercapturate-conjugate by the hepatocytes | ATP [cytosol] + H2O [cytosol] + acetaminophen-mercapturate-conjugate/N-acetyl-cysteine-acetaminophen [extracellular] -> ADP [cytosol] + H+ [cytosol] + Pi [cytosol] + acetaminophen-mercapturate-conjugate/N-acetyl-cysteine-acetaminophen [cytosol] | several | - | ABCC3 | -
MAR12806: uptake of oxypurinol by hepatocytes | oxypurinol [extracellular] <-> oxypurinol [cytosol] | several | - | SLC22A7 | -
MAR12807: release of oxypurinol into portal blood | H+ [cytosol] + oxypurinol [cytosol] -> H+ [extracellular] + oxypurinol [extracellular] | several | - | - | -
MAR12807_REV: release of oxypurinol into portal blood (reversible) | H+ [extracellular] + oxypurinol [extracellular] -> H+ [cytosol] + oxypurinol [cytosol] | several | - | - | -
MAR12811: efflux of pitavastatin by BCRP from the enterocytes into lumen | ATP [cytosol] + H2O [cytosol] + pitavastatin [cytosol] -> ADP [cytosol] + H+ [cytosol] + Pi [cytosol] + pitavastatin [extracellular] | several | - | ABCG2 | -
MAR12819: efflux of pitavastatin from enterocytes into portal blood | pitavastatin [cytosol] <-> pitavastatin [extracellular] | several | - | - | -
MAR12820: uptake of pitavastatin by enterocytes | HCO3- [cytosol] + pitavastatin [extracellular] -> HCO3- [extracellular] + pitavastatin [cytosol] | several | - | SLCO1A2 or SLCO2B1 | -
MAR13021: PTVSTitr | pitavastatin [cytosol] <-> pitavastatin [endoplasmic reticulum] | several | - | - | -
MAR12821: pravastatin efflux into lumen for excretion into feces | ATP [cytosol] + H2O [cytosol] + pravastatin [cytosol] -> ADP [cytosol] + H+ [cytosol] + Pi [cytosol] + pravastatin [extracellular] | several | - | ABCC2 or ABCG2 | -
MAR12825: uptake of pravastatin by enterocytes via proton coupled mechanism | H+ [extracellular] + pravastatin [extracellular] -> H+ [cytosol] + pravastatin [cytosol] | several | - | - | -
MAR12825_REV: uptake of pravastatin by enterocytes via proton coupled mechanism (reversible) | H+ [cytosol] + pravastatin [cytosol] -> H+ [extracellular] + pravastatin [extracellular] | several | - | - | -
MAR12826: uptake of pravastatin by enterocytes | HCO3- [cytosol] + pravastatin [extracellular] -> HCO3- [extracellular] + pravastatin [cytosol] | several | - | SLCO2B1 | -
MAR12827: pravastatin exit into portal blood | pravastatin [cytosol] <-> pravastatin [extracellular] | several | - | - | -
MAR12979: PVSitr | pravastatin [cytosol] <-> pravastatin [endoplasmic reticulum] | several | - | - | -
MAR12828: efflux of rosuvastatin by BCRP from the enterocytes into lumen | ATP [cytosol] + H2O [cytosol] + rosuvastatin [cytosol] -> ADP [cytosol] + H+ [cytosol] + Pi [cytosol] + rosuvastatin [extracellular] | several | - | ABCG2 | -
MAR12834: exit of rosuvastatin into hepatic vein | rosuvastatin [cytosol] <-> rosuvastatin [extracellular] | several | - | - | -
MAR12835: uptake of rosuvastatin by enterocytes | HCO3- [cytosol] + rosuvastatin [extracellular] -> HCO3- [extracellular] + rosuvastatin [cytosol] | several | - | SLCO1A2 or SLCO2B1 | -
MAR13018: RSVitr | rosuvastatin [cytosol] <-> rosuvastatin [endoplasmic reticulum] | several | - | - | -
MAR12841: efflux of simvastatin by P-gp from the enterocytes into lumen | ATP [cytosol] + H2O [cytosol] + simvastatin lactone form [cytosol] -> ADP [cytosol] + H+ [cytosol] + Pi [cytosol] + simvastatin lactone form [extracellular] | several | 3.6.3.44 | ABCB1 | -
MAR12846: uptake of simvastatin by enterocytes | simvastatin lactone form [extracellular] <-> simvastatin lactone form [cytosol] | several | - | - | -
MAR13012: SMVitr | simvastatin lactone form [cytosol] <-> simvastatin lactone form [endoplasmic reticulum] | several | - | - | -
MAR12847: uptake of simvastatin by hepatocytes | HCO3- [cytosol] + simvastatin lactone form [extracellular] -> HCO3- [extracellular] + simvastatin lactone form [cytosol] | several | - | SLCO1B1 | -
MAR12851: uptake of tacrolimus by enterocytes | Tacrolimus [extracellular] <-> Tacrolimus [cytosol] | several | - | - | -
MAR12852: efflux of tacrolimus into intestinal lumen by P-gp | ATP [cytosol] + H2O [cytosol] + Tacrolimus [cytosol] -> ADP [cytosol] + H+ [cytosol] + Pi [cytosol] + Tacrolimus [extracellular] | several | - | ABCB1 | -
MAR12982: TACRitr | Tacrolimus [cytosol] <-> Tacrolimus [endoplasmic reticulum] | several | - | - | -
MAR12861: efflux of Torasemide-M3 into hepatic vein | chloride [extracellular] + Torasemide-M3 [cytosol] -> chloride [cytosol] + Torasemide-M3 [extracellular] | several | - | - | -
MAR12863: efflux of Torasemide-M5 into hepatic vein | chloride [extracellular] + Torasemide-M5 [cytosol] -> chloride [cytosol] + Torasemide-M5 [extracellular] | several | - | - | -
MAR12988: TMDM3itr | Torasemide-M3 [cytosol] <-> Torasemide-M3 [endoplasmic reticulum] | several | - | - | -
MAR12989: TMDM5itr | Torasemide-M5 [cytosol] <-> Torasemide-M5 [endoplasmic reticulum] | several | - | - | -